Gut microbiome atlas model msp_0379: Transport
Organism: Merdimonas faecis (metagenomic species pangenome msp_0379)
158 reactions.
The model file names no subsystems; reactions are grouped by the subsystem or pathway that their identifiers have in BiGG, VMH, KEGG or MetaCyc, so a group may be only a fragment of its pathway.

1. t_Cl
   Cl- [boundary] <=> Cl- [cytosol]

2. t_Sulfate
   Sulfate [boundary] <=> Sulfate [cytosol]

3. t_Cu2+
   Cu2+ [boundary] <=> Cu2+ [cytosol]

4. t_Mg
   Mg [boundary] <=> Mg [cytosol]

5. t_Ca2+
   Ca2+ [boundary] <=> Ca2+ [cytosol]

6. t_NH3
   NH3 [boundary] <=> NH3 [cytosol]

7. t_H2O
   H2O [boundary] <=> H2O [cytosol]

8. t_Biomass
   Biomass [boundary] <=> Biomass [cytosol]

9. t_Butyrate
   Butyrate [boundary] <=> Butyrate [cytosol]

10. t_D-Lactate
   D-Lactate [boundary] <=> D-Lactate [cytosol]

11. t_Ethanol
   Ethanol [boundary] <=> Ethanol [cytosol]

12. t_Formate
   Formate [boundary] <=> Formate [cytosol]

13. t_H2
   H2 [boundary] <=> H2 [cytosol]

14. t_L-Lactate
   L-Lactate [boundary] <=> L-Lactate [cytosol]

15. t_Nitrite
   Nitrite [boundary] <=> Nitrite [cytosol]

16. t_Phosphate
   Phosphate [boundary] <=> Phosphate [cytosol]

17. t_Propionate
   Propionate [boundary] <=> Propionate [cytosol]

18. t_O2
   O2 [boundary] <=> O2 [cytosol]

19. t_D-Glucose
   D-Glucose [boundary] <=> D-Glucose [cytosol]

20. t_CO2
   CO2 [boundary] <=> CO2 [cytosol]

21. t_Acetate
   Acetate [boundary] <=> Acetate [cytosol]

22. t_Succinate
   Succinate [boundary] <=> Succinate [cytosol]

23. t_H2S
   H2S [boundary] <=> H2S [cytosol]

24. t_Fe2
   Fe2+ [boundary] <=> Fe2+ [cytosol]

25. t_fe3
   fe3 [boundary] <=> fe3 [cytosol]

26. t_Acetaldehyde
   Acetaldehyde [boundary] <=> Acetaldehyde [cytosol]

27. t_Allantoin
   Allantoin [boundary] <=> Allantoin [cytosol]

28. t_AMP
   AMP [boundary] <=> AMP [cytosol]

29. t_Amylotriose
   Amylotriose [boundary] <=> Amylotriose [cytosol]

30. t_BIOT
   BIOT [boundary] <=> BIOT [cytosol]

31. t_Cytidine
   Cytidine [boundary] <=> Cytidine [cytosol]

32. t_Cytosine
   Cytosine [boundary] <=> Cytosine [cytosol]

33. t_DAlanine
   D-Alanine [boundary] <=> D-Alanine [cytosol]

34. t_Deoxycytidine
   Deoxycytidine [boundary] <=> Deoxycytidine [cytosol]

35. t_Deoxyguanosine
   Deoxyguanosine [boundary] <=> Deoxyguanosine [cytosol]

36. t_Deoxyuridine
   Deoxyuridine [boundary] <=> Deoxyuridine [cytosol]

37. t_DRibose
   D-Ribose [boundary] <=> D-Ribose [cytosol]

38. t_DSerine
   D-Serine [boundary] <=> D-Serine [cytosol]

39. t_Glycerol
   Glycerol [boundary] <=> Glycerol [cytosol]

40. t_GSH
   GSH [boundary] <=> GSH [cytosol]

41. t_Guanine
   Guanine [boundary] <=> Guanine [cytosol]

42. t_H2S2O3
   H2S2O3 [boundary] <=> H2S2O3 [cytosol]

43. t_Heme
   Heme [boundary] <=> Heme [cytosol]

44. t_Homocysteine
   Homocysteine [boundary] <=> Homocysteine [cytosol]

45. t_HYXN
   HYXN [boundary] <=> HYXN [cytosol]

46. t_LACT
   LACT [boundary] <=> LACT [cytosol]

47. t_LAlanine
   L-Alanine [boundary] <=> L-Alanine [cytosol]

48. t_LArabinose
   L-Arabinose [boundary] <=> L-Arabinose [cytosol]

49. t_LArginine
   L-Arginine [boundary] <=> L-Arginine [cytosol]

50. t_LAsparagine
   L-Asparagine [boundary] <=> L-Asparagine [cytosol]

51. t_LAspartate
   L-Aspartate [boundary] <=> L-Aspartate [cytosol]

52. t_LCysteine
   L-Cysteine [boundary] <=> L-Cysteine [cytosol]

53. t_LGlutamate
   L-Glutamate [boundary] <=> L-Glutamate [cytosol]

54. t_LGlutamine
   L-Glutamine [boundary] <=> L-Glutamine [cytosol]

55. t_LHistidine
   L-Histidine [boundary] <=> L-Histidine [cytosol]

56. t_LInositol
   L-Inositol [boundary] <=> L-Inositol [cytosol]

57. t_LIsoleucine
   L-Isoleucine [boundary] <=> L-Isoleucine [cytosol]

58. t_LLeucine
   L-Leucine [boundary] <=> L-Leucine [cytosol]

59. t_LLysine
   L-Lysine [boundary] <=> L-Lysine [cytosol]

60. t_LMethionine
   L-Methionine [boundary] <=> L-Methionine [cytosol]

61. t_LPhenylalanine
   L-Phenylalanine [boundary] <=> L-Phenylalanine [cytosol]

62. t_LThreonine
   L-Threonine [boundary] <=> L-Threonine [cytosol]

63. t_LTryptophan
   L-Tryptophan [boundary] <=> L-Tryptophan [cytosol]

64. t_LTyrosine
   L-Tyrosine [boundary] <=> L-Tyrosine [cytosol]

65. t_LValine
   L-Valine [boundary] <=> L-Valine [cytosol]

66. t_Maltose
   Maltose [boundary] <=> Maltose [cytosol]

67. t_Niacin
   Niacin [boundary] <=> Niacin [cytosol]

68. t_Ornithine
   Ornithine [boundary] <=> Ornithine [cytosol]

69. t_PPi
   PPi [boundary] <=> PPi [cytosol]

70. t_Pyridoxol
   Pyridoxol [boundary] <=> Pyridoxol [cytosol]

71. t_XAN
   XAN [boundary] <=> XAN [cytosol]

72. t_(R)3Hydroxybutanoate
   (R)-3-Hydroxybutanoate [boundary] <=> (R)-3-Hydroxybutanoate [cytosol]

73. t_5Deoxyadenosine
   5'-Deoxyadenosine [boundary] <=> 5'-Deoxyadenosine [cytosol]

74. t_Acetoacetate
   Acetoacetate [boundary] <=> Acetoacetate [cytosol]

75. t_BET
   BET [boundary] <=> BET [cytosol]

76. t_Calomide
   Calomide [boundary] <=> Calomide [cytosol]

77. t_Cbl
   Cbl [boundary] <=> Cbl [cytosol]

78. t_Citrate
   Citrate [boundary] <=> Citrate [cytosol]

79. t_CysGly
   Cys-Gly [boundary] <=> Cys-Gly [cytosol]

80. t_Dulcose
   Dulcose [boundary] <=> Dulcose [cytosol]

81. t_Glycine
   Glycine [boundary] <=> Glycine [cytosol]

82. t_Glycolaldehyde
   Glycolaldehyde [boundary] <=> Glycolaldehyde [cytosol]

83. t_LProline
   L-Proline [boundary] <=> L-Proline [cytosol]

84. t_Maltohexaose
   Maltohexaose [boundary] <=> Maltohexaose [cytosol]

85. t_Methanol
   Methanol [boundary] <=> Methanol [cytosol]

86. t_NAcetylDglucosamine
   N-Acetyl-D-glucosamine [boundary] <=> N-Acetyl-D-glucosamine [cytosol]

87. t_PM
   PM [boundary] <=> PM [cytosol]

88. t_Putrescine
   Putrescine [boundary] <=> Putrescine [cytosol]

89. t_Pyridoxal
   Pyridoxal [boundary] <=> Pyridoxal [cytosol]

90. t_Riboflavin
   Riboflavin [boundary] <=> Riboflavin [cytosol]

91. t_Sorbitol
   Sorbitol [boundary] <=> Sorbitol [cytosol]

92. t_Spermidine
   Spermidine [boundary] <=> Spermidine [cytosol]

93. t_Sucrose
   Sucrose [boundary] <=> Sucrose [cytosol]

94. t_Taurine
   Taurine [boundary] <=> Taurine [cytosol]

95. t_Thiamin
   Thiamin [boundary] <=> Thiamin [cytosol]

96. t_Thyminose
   Thyminose [boundary] <=> Thyminose [cytosol]

97. t_TRHL
   TRHL [boundary] <=> TRHL [cytosol]

98. t_Tryptamine
   Tryptamine [boundary] <=> Tryptamine [cytosol]

99. t_Tyramine
   Tyramine [boundary] <=> Tyramine [cytosol]

100. t_Uridine
   Uridine [boundary] <=> Uridine [cytosol]

101. t_Mn2+
   Mn2+ [boundary] <=> Mn2+ [cytosol]

102. t_Formaldehyde
   Formaldehyde [boundary] <=> Formaldehyde [cytosol]

103. t_Fumarate
   Fumarate [boundary] <=> Fumarate [cytosol]

104. t_Oxidized glutathione
   Oxidized glutathione [boundary] <=> Oxidized glutathione [cytosol]

105. t_Adenine
   Adenine [boundary] <=> Adenine [cytosol]

106. t_Nicotinamide
   Nicotinamide [boundary] <=> Nicotinamide [cytosol]

107. t_4-Hydroxybenzoate
   4-Hydroxybenzoate [boundary] <=> 4-Hydroxybenzoate [cytosol]

108. t_Co2+
   Co2+ [boundary] <=> Co2+ [cytosol]

109. t_D-Glutamate
   D-Glutamate [boundary] <=> D-Glutamate [cytosol]

110. t_Chorismate
   Chorismate [boundary] <=> Chorismate [cytosol]

111. t_Folate
   Folate [boundary] <=> Folate [cytosol]

112. t_N-Acetyl-D-mannosamine
   N-Acetyl-D-mannosamine [boundary] <=> N-Acetyl-D-mannosamine [cytosol]

113. t_Siroheme
   Siroheme [boundary] <=> Siroheme [cytosol]

114. t_Menaquinone 7
   Menaquinone 7 [boundary] <=> Menaquinone 7 [cytosol]

115. NADH dehydrogenase (menaquinone-7 & 4 protons), EC 1.6.5.3
   NADH [cytosol] + 5 H+ [cytosol] + Menaquinone 7 [cytosol] => NAD [cytosol] + mql7 [cytosol] + 4 H+ [extracellularC]

116. NADH dehydrogenase (Menaquinone 7 & 2 protons)
   NADH [cytosol] + 3 H+ [cytosol] + Menaquinone 7 [cytosol] => NAD [cytosol] + mql7 [cytosol] + 2 H+ [extracellularC]

117. t_2-Demethylmenaquinone 8
   2-Demethylmenaquinone 8 [boundary] <=> 2-Demethylmenaquinone 8 [cytosol]

118. NADH dehydrogenase (demethylmenaquinone-8 & 3 protons) (periplasm), EC 1.6.5.3
   NADH [cytosol] + 2-Demethylmenaquinone 8 [cytosol] + H+ [extracellularC] => NAD [cytosol] + 2-Demethylmenaquinol 8 [cytosol]

119. NADH dehydrogenase (demethylmenaquinone-8 & 2.8 protons), EC 1.6.5.3
   NADH [cytosol] + 3.8 H+ [cytosol] + 2-Demethylmenaquinone 8 [cytosol] => NAD [cytosol] + 2-Demethylmenaquinol 8 [cytosol] + 2.8 H+ [extracellularC]

120. t_Menaquinone 8
   Menaquinone 8 [boundary] <=> Menaquinone 8 [cytosol]

121. NADH dehydrogenase (menaquinone-8 & 3 protons) (periplasm), EC 1.6.5.3
   NADH [cytosol] + 4 H+ [cytosol] + Menaquinone 8 [cytosol] => NAD [cytosol] + Menaquinol 8 [cytosol] + 3 H+ [extracellularC]

122. NADH dehydrogenase (menaquinone-8 & 2 protons), EC 1.6.5.3
   NADH [cytosol] + 3 H+ [cytosol] + Menaquinone 8 [cytosol] => NAD [cytosol] + Menaquinol 8 [cytosol] + 2 H+ [extracellularC]

123. t_Ubiquinone-8
   Ubiquinone-8 [boundary] <=> Ubiquinone-8 [cytosol]

124. t_2-Oxobutyrate
   2-Oxobutyrate [boundary] <=> 2-Oxobutyrate [cytosol]

125. t_3MOP
   3MOP [boundary] <=> 3MOP [cytosol]

126. t_ABEE
   ABEE [boundary] <=> ABEE [cytosol]

127. t_Neu5Ac
   Neu5Ac [boundary] <=> Neu5Ac [cytosol]

128. t_Glycerol-3-phosphate
   Glycerol-3-phosphate [boundary] <=> Glycerol-3-phosphate [cytosol]

129. t_H+
   H+ [boundary] <=> H+ [cytosol]

130. t_indol
   indol [boundary] <=> indol [cytosol]

131. t_Nicotinamide ribonucleotide
   Nicotinamide ribonucleotide [boundary] <=> Nicotinamide ribonucleotide [cytosol]

132. t_PAN
   PAN [boundary] <=> PAN [cytosol]

133. t_Pyridoxal phosphate
   Pyridoxal phosphate [boundary] <=> Pyridoxal phosphate [cytosol]

134. t_Zn2+
   Zn2+ [boundary] <=> Zn2+ [cytosol]

135. t_1,2-Diacyl-sn-glycerol dioctadecanoyl
   1,2-Diacyl-sn-glycerol dioctadecanoyl [boundary] <=> 1,2-Diacyl-sn-glycerol dioctadecanoyl [cytosol]

136. t_meso-2,6-Diaminopimelate
   meso-2,6-Diaminopimelate [boundary] <=> meso-2,6-Diaminopimelate [cytosol]

137. t_L-Serine
   L-Serine [boundary] <=> L-Serine [cytosol]

138. t_D-Fructose
   D-Fructose [boundary] <=> D-Fructose [cytosol]

139. t_D-Mannose
   D-Mannose [boundary] <=> D-Mannose [cytosol]

140. t_Oxalate
   Oxalate [boundary] <=> Oxalate [cytosol]

141. t_L-Rhamnose
   L-Rhamnose [boundary] <=> L-Rhamnose [cytosol]

142. t_beta D-Galactose
   beta D-Galactose [boundary] <=> beta D-Galactose [cytosol]

143. t_L-Fucose
   L-Fucose [boundary] <=> L-Fucose [cytosol]

144. t_Starch
   Starch [boundary] <=> Starch [cytosol]

145. t_octanoate
   octanoate [boundary] <=> octanoate [cytosol]

146. t_Melibiose
   Melibiose [boundary] <=> Melibiose [cytosol]

147. t_Linolenate
   Linolenate [boundary] <=> Linolenate [cytosol]

148. t_Amylose
   Amylose [boundary] <=> Amylose [cytosol]

149. t_Linoleate
   Linoleate [boundary] <=> Linoleate [cytosol]

150. t_Raffinose_Melitose
   Melitose [boundary] <=> Melitose [cytosol]

151. t_Isovaleric_acid
   Isovaleric acid [boundary] <=> Isovaleric acid [cytosol]

152. t_H2O2
   H2O2 [boundary] <=> H2O2 [cytosol]

153. NADH dehydrogenase (ubiquinone-8 & 3 protons) (periplasm), EC 1.6.5.3
   NADH [cytosol] + 4 H+ [cytosol] + Ubiquinone-8 [cytosol] => NAD [cytosol] + Ubiquinol-8 [cytosol] + 3 H+ [extracellularC]

154. NADH:ubiquinone oxidoreductase, EC 1.6.5.3, 1.6.99.3
   QH2 [cytosol] => Q [cytosol] + 2 H+ [extracellularC]

155. NADH dehydrogenase (ubiquinone-8 & 4 protons), EC 1.6.5.3
   NADH [cytosol] + 5 H+ [cytosol] + Ubiquinone-8 [cytosol] => NAD [cytosol] + Ubiquinol-8 [cytosol] + 4 H+ [extracellularC]

156. NADH dehydrogenase (methylmenaquinone-7 & 4 protons), EC 1.6.5.3
   NADH [cytosol] + 5 H+ [cytosol] + methylmenaquinone 7 [cytosol] => NAD [cytosol] + methymenaquinol 7 [cytosol] + 4 H+ [extracellularC]

157. NADH dehydrogenase (ubiquinone-8 & 3.5 protons), EC 1.6.5.3
   NADH [cytosol] + 4.5 H+ [cytosol] + Ubiquinone-8 [cytosol] => NAD [cytosol] + Ubiquinol-8 [cytosol] + 3.5 H+ [extracellularC]

158. t_Sulfite
   Sulfite [boundary] <=> Sulfite [cytosol]